AGORA2 Acinetobacter baumannii TCDC AB0715: Pyrimidine catabolism
Organism: Acinetobacter baumannii TCDC AB0715
8 reactions and 5 genes.

1. DUTP Diphosphatase (DUTPDP), EC 3.6.1.-, 3.6.1.23, 3.6.1.9
   dUTP + H2O => dUMP + H+ + Diphosphate  (cytosol)
   Genes: Acinetobacter_baumannii_TCDC_AB0715__.RAST.CDS.902

2. 5-Nucleotidase (dUMP) (NTD1), EC 3.1.3.5, 3.1.3.89
   dUMP + H2O => Deoxyuridine + phosphate  (cytosol)
   Genes: Acinetobacter_baumannii_TCDC_AB0715__.RAST.CDS.2097 or (Acinetobacter_baumannii_TCDC_AB0715__.RAST.CDS.2151 or Acinetobacter_baumannii_TCDC_AB0715__.RAST.CDS.3020)

3. 5-Nucleotidase (dCMP) (NTD3), EC 3.1.3.5, 3.1.3.89
   dCMP + H2O => Deoxycytidine + phosphate  (cytosol)
   Genes: Acinetobacter_baumannii_TCDC_AB0715__.RAST.CDS.2097

4. 5-Nucleotidase (CMP) (NTD4), EC 3.1.3.5, 3.1.3.91
   CMP + H2O => Cytidine + phosphate  (cytosol)
   Genes: Acinetobacter_baumannii_TCDC_AB0715__.RAST.CDS.2097

5. pyrimidine nucleoside phosphorylase cytosine (PYNP1r), EC 2.4.2.2
   cytosine + alpha-D-Ribose 1-phosphate <=> Cytidine + phosphate  (cytosol)

6. 5-Nucleotidase (dTMP) (NTD5), EC 3.1.3.35, 3.1.3.5, 3.1.3.89
   dTMP + H2O => phosphate + Thymidine  (cytosol)
   Genes: Acinetobacter_baumannii_TCDC_AB0715__.RAST.CDS.2097

7. P1,P4-Bis(5-nucleosyl)-tetraphosphate nucleotidohydrolase (UP4GH), EC 3.6.1.17
   H2O + P1,P4-Bis(5-uridyl) tetraphosphate; UppppU <=> 2 H+ + UMP + UTP  (cytosol)
   Genes: Acinetobacter_baumannii_TCDC_AB0715__.RAST.CDS.2011

8. 5-Nucleotidase (UMP) (NTD2), EC 3.1.3.5
   H2O + UMP => phosphate + Uridine  (cytosol)
   Genes: Acinetobacter_baumannii_TCDC_AB0715__.RAST.CDS.2097